Path2Models BMID000000141514: Glutathione metabolism
Organism: Sulfolobus islandicus (strain Y.G.57.14 / Yellowstone #1)
9 reactions and 8 genes.
The model assigns no subsystems; reactions are grouped by the KEGG pathway of their KEGG reaction, so a group may be only a fragment of its pathway. Arrows are two-way because the pipeline did not curate directions.

reaction | equation | compartment | EC | gene rule | PMID
MNXR4895_i: S-adenosylmethioninamine:spermidine 3-aminopropyltransferase | H(+) + 5'-S-methyl-5'-thioadenosine + spermine(4+) <-> spermidine(3+) + S-adenosylmethioninaminium | intracellular | 2.5.1.16, 2.5.1.22 | YG5714_RS06750 [YG5714_1380] or MetaCyc_GHF0_1430_MONOMER | -
MNXR4892_i: S-adenosylmethioninamine:putrescine 3-aminopropyltransferase | H(+) + spermidine(3+) + 5'-S-methyl-5'-thioadenosine <-> putrescine + S-adenosylmethioninaminium | intracellular | 2.5.1.16 | YG5714_RS06750 [YG5714_1380] or MetaCyc_GHF0_1430_MONOMER | -
MNXR60752_i: S-adenosylmethioninamine:cadaverine 3-aminopropyltransferase | H(+) + 5'-S-methyl-5'-thioadenosine + aminopropylcadaverine <-> S-adenosylmethioninaminium + cadaverine | intracellular | 2.5.1.16 | YG5714_RS06750 [YG5714_1380] | -
MNXR48635_i: (5-Glutamyl)-peptide:amino-acid 5-glutamyltransferase | H2O + R-S-Glutathione <-> H(+) + R-S-Cysteinylglycine + L-glutamate | intracellular | 2.3.2.2 | YG5714_RS11180 [YG5714_2270] | -
MNXR31648_i: glutathione gamma-glutamylaminopeptidase | H2O + glutathione <-> L-cysteinylglycine + L-glutamate | intracellular | 2.3.2.2, 3.4.11.4, 3.4.19.13 | YG5714_RS11180 [YG5714_2270] | -
MNXR54737_i: glutathione:L-amino-acid 5-glutamyltransferase | H(+) + an L-amino acid + glutathione <-> 5-L-glutamyl amino acid + L-cysteinylglycine | intracellular | 2.3.2.2 | YG5714_RS11180 [YG5714_2270] or MetaCyc_GHF0_2362_MONOMER | -
MNXR33124_i: 5-oxo-L-proline amidohydrolase (ATP-hydrolysing) | 2 H2O + ATP + 5-oxo-L-prolinate <-> H(+) + ADP + L-glutamate + phosphate | intracellular | 3.5.2.9 | MetaCyc_GHF0_990_MONOMER or MetaCyc_GHF0_991_MONOMER | -
MNXR31729_i: Isocitrate:NADP+ oxidoreductase (decarboxylating) | CO(2) + 2-oxoglutarate + NADPH <-> NADP(+) + isocitrate(3-) | intracellular | 1.1.1.42 | YG5714_RS14580 [YG5714_2980] | -
MNXR2793_i: 6-phospho-D-gluconate:NADP+ 2-oxidoreductase (decarboxylating) | CO(2) + D-ribulose 5-phosphate(2-) + NADPH <-> 6-phosphonatooxy-D-gluconate + NADP(+) | intracellular | 1.1.1.-, 1.1.1.44 | MetaCyc_GHF0_435_MONOMER | -

Genes: YG5714_RS06750, MetaCyc_GHF0_1430_MONOMER, YG5714_RS11180, YG5714_RS14580, MetaCyc_GHF0_2362_MONOMER, MetaCyc_GHF0_990_MONOMER, MetaCyc_GHF0_991_MONOMER, MetaCyc_GHF0_435_MONOMER